One subsystem of Generated by homology with MetaCyc database (JunGeng/Microbiota-D3), a genome-scale metabolic model of Faecalibacterium prausnitzii: 6 reactions and 6 genes.

1. 4-hydroxy-tetrahydrodipicolinate synthase, EC 4.3.3.7
   L-aspartate 4-semialdehyde + pyruvate → (2S,4S)-4-hydroxy-2,3,4,5-tetrahydrodipicolinate + H+ + H2O  (system)
   Genes: WP_005934211.1
   Evidence: PMID 20503968
   KEGG R10147, R02292

2. 4-hydroxy-tetrahydrodipicolinate reductase, EC 1.17.1.8
   (2S,4S)-4-hydroxy-2,3,4,5-tetrahydrodipicolinate + NADH-P-OR-NOP + H+ → (S)-2,3,4,5-tetrahydrodipicolinate + NAD(P)+ + H2O  (system)
   Genes: WP_005934209.1
   Evidence: PMID 4378965
   Rhea 35333; KEGG R04199, R04198

3. diaminopimelate epimerase, EC 5.1.1.7
   L,L-diaminopimelate ⇌ meso-diaminopimelate  (system)
   Genes: WP_005932291.1
   Rhea 15396; KEGG R02735

4. diaminopimelate decarboxylase, EC 4.1.1.20
   meso-diaminopimelate + H+ → CO2 + L-lysine  (system)
   Genes: WP_035394396.1
   Rhea 15102; KEGG R00451

5. aspartate kinase;aspartokinase, EC 2.7.2.4
   ATP + L-aspartate → ADP + L-aspartyl-4-phosphate  (system)
   Genes: WP_005933835.1
   Rhea 23779; KEGG R00480

6. aspartate semialdehyde dehydrogenase;aspartate-beta-semialdehyde dehydrogenase;aspartate-semialdehyde dehydrogenase, EC 1.2.1.11
   L-aspartate 4-semialdehyde + NADP+ + phosphate ⇌ L-aspartyl-4-phosphate + NADPH + H+  (system)
   Genes: WP_035394444.1
   Rhea 24287; KEGG R02291

Subsystem: L-lysine biosynthesis I